Organism: Rattus norvegicus
Category: Metabolite Pathway / Metabolic
Propagated by homology from SMP0024617

## Summary
A triglyceride (TG, triacylglycerol, TAG, or triacylglyceride) is an ester derived from glycerol and three fatty acids. Triglycerides are the main constituents of body fat in humans and other animals, as well as vegetable fat. They are also present in the blood to enable the bidirectional transference of adipose fat and blood glucose from the liver, and are a major component of human skin oils. (Wikipedia) De novo biosynthesis of triglycerides is also known as the phosphatidic acid pathway, and it is mainly associated with the liver and adipose tissue. All membrane-localized enzymes are coloured dark green in the image. First, dihydroxyacetone phosphate (or glycerone phosphate) from glycolysis is used by the cytosolic enzyme glycerol-3-phosphate dehydrogenase [NAD(+)] to synthesize sn-glycerol 3-phosphate. Second, the mitochondrial outer membrane enzyme glycerol-3-phosphate acyltransferase esterifies an acyl-group to the sn-1 position of sn-glycerol 3-phosphate to form 1-acyl-sn-glycerol 3-phosphate (lysophosphatidic acid or LPA). The next three steps are localized to the endoplasmic reticulum membrane. The enzyme 1-acyl-sn-glycerol-3-phosphate acyltransferase converts LPA into phosphatidic acid (1,2-diacyl-sn-glycerol 3-phosphate) by esterifying an acyl-group to the sn-2 position of the glycerol backbone. Next, magnesium-dependent phosphatidate phosphatase catalyzes the conversion of phosphatidic acid into diacylglycerol. Last, the enzyme diacylglycerol O-acyltransferase synthesizes triacylglycerol from diacylglycerol and a fatty acyl-CoA.

## Reactions among these elements
1. Dihydroxyacetone phosphate + NADH => Glycerol 3-phosphate + NAD; catalysed by Glycerol-3-phosphate dehydrogenase [NAD(+)], cytoplasmic
2. γ-Linolenoyl-CoA + Glycerol 3-phosphate => Coenzyme A + LysoPA(18:3(6Z,9Z,12Z)/0:0); catalysed by Glycerol-3-phosphate acyltransferase (Gpat2)
3. LysoPA(18:3(6Z,9Z,12Z)/0:0) + Arachidonyl-CoA => Coenzyme A + PA(18:3(6Z,9Z,12Z)/20:4(5Z,8Z,11Z,14Z)); catalysed by 1-Acyl-sn-glycerol-3-phosphate acyltransferase
4. PA(18:3(6Z,9Z,12Z)/20:4(5Z,8Z,11Z,14Z)) + Water => DG(18:3(6Z,9Z,12Z)/20:4(5Z,8Z,11Z,14Z)/0:0) + Phosphate; catalysed by Phosphatidate phosphatase
5. DG(18:3(6Z,9Z,12Z)/20:4(5Z,8Z,11Z,14Z)/0:0) + Stearidonoyl-CoA => TG(18:3(6Z,9Z,12Z)/20:4(5Z,8Z,11Z,14Z)/18:4(6Z,9Z,12Z,15Z)) + Coenzyme A; catalysed by Diacylglycerol O-acyltransferase

## Proteins
Glycerol-3-phosphate dehydrogenase [NAD(+)], cytoplasmic (Gpd1, Q5I0F4)

## Metabolites
Arachidonyl-CoA; Coenzyme A; DG(18:3(6Z,9Z,12Z)/20:4(5Z,8Z,11Z,14Z)/0:0); Dihydroxyacetone phosphate; Glycerol 3-phosphate; Hydrogen Ion; LysoPA(18:3(6Z,9Z,12Z)/0:0); NAD; NADH; PA(18:3(6Z,9Z,12Z)/20:4(5Z,8Z,11Z,14Z)); Phosphate; Stearidonoyl-CoA; TG(18:3(6Z,9Z,12Z)/20:4(5Z,8Z,11Z,14Z)/18:4(6Z,9Z,12Z,15Z)); Water; γ-Linolenoyl-CoA

## References
PMID 15057822, PMID 22673903

Pathway: De Novo Triacylglycerol Biosynthesis TG(18:3(6Z,9Z,12Z)/20:4(5Z,8Z,11Z,14Z)/18:4(6Z,9Z,12Z,15Z)) (SMP0173261)